HOT1A3_ProkkaAnnotation_gapfill_model_SEED_model (wosnat/HOT1A3-model): Vitamin B6 metabolism
Organism: an organism or community that the file does not name
10 reactions and 7 genes.
The model file names no subsystems; reactions are grouped by the subsystem or pathway that their identifiers have in BiGG, VMH, KEGG or MetaCyc, so a group may be only a fragment of its pathway.

1. pyridoxine 5'-phosphate synthase (rxn04070_c0), EC 2.6.99.2
   1-deoxy-D-xylulose5-phosphate + 3-Amino-2-oxopropyl phosphate → 2 H2O + Phosphate + H+ + Pyridoxine phosphate  (cytosol_0)
   Genes: ACZ81_RS03545

2. Pyridoxine 5-phosphate:oxygen oxidoreductase (deaminating) (rxn00209_c0), EC 1.4.3.5
   O2 + Pyridoxine phosphate → Pyridoxal phosphate + H2O2  (cytosol_0)
   Genes: ACZ81_RS13095

3. D-erythrose 4-phosphate:NAD+ oxidoreductase (rxn01331_c0), EC 1.2.1.72
   H2O + NAD + D-Erythrose4-phosphate → NADH + 2 H+ + 4-Phosphoerythronate  (cytosol_0)
   Genes: ACZ81_RS03940

4. 4-phospho-D-erythronate:NAD+ 2-oxidoreductase (rxn02939_c0), EC 1.1.1.290
   NAD + 4-Phosphoerythronate ⇌ NADH + H+ + 2-Oxo-3-hydroxy-4-phosphobutanoate  (cytosol_0)
   Genes: ACZ81_RS12310

5. O-Phospho-4-hydroxy-L-threonine:2-oxoglutarate aminotransferase (rxn03445_c0), EC 2.6.1.52
   2-Oxoglutarate + 4-(Phosphonooxy)-threonine ⇌ L-Glutamate + 2-Oxo-3-hydroxy-4-phosphobutanoate  (cytosol_0)
   Genes: ACZ81_RS10685

6. Pyridoxamine-5'-phosphate:oxygen oxidoreductase (deaminating) (rxn00208_c0), EC 1.4.3.5
   H2O + O2 + Pyridoxamine phosphate → NH3 + Pyridoxal phosphate + H2O2  (cytosol_0)
   Genes: ACZ81_RS13095

7. NAD-dependent threonine 4-phosphate dehydrogenase (rxn03951_c0), EC 1.1.1.262
   NAD + 4-(Phosphonooxy)-threonine ⇌ NADH + H+ + 2-Amino-3-oxo-4-phosphonooxybutyrate  (cytosol_0)
   Genes: ACZ81_RS03495

8. Pyridoxamine:oxygen oxidoreductase (deaminating) (rxn01251_c0), EC 1.4.3.5
   H2O + O2 + PM → NH3 + H2O2 + Pyridoxal  (cytosol_0)
   Genes: ACZ81_RS13095

9. O-Phospho-4-hydroxy-L-threonine phospho-lyase (adding water) (rxn03446_c0), EC 4.2.3.1
   H2O + 4-(Phosphonooxy)-threonine → Phosphate + 4-Hydroxy-L-threonine  (cytosol_0)
   Genes: ACZ81_RS15055

10. Pyridoxine:oxygen oxidoreductase (deaminating) (rxn01252_c0), EC 1.1.3.12, 1.4.3.5
   O2 + Pyridoxol → H2O2 + Pyridoxal  (cytosol_0)
   Genes: ACZ81_RS13095

Genes: ACZ81_RS03545, ACZ81_RS03940, ACZ81_RS13095, ACZ81_RS03495, ACZ81_RS12310, ACZ81_RS15055, ACZ81_RS10685